Antarctobacter_heliothermus (AuReMe/HoloInteract): superpathway of seleno-compound metabolism
Organism: Antarctobacter heliothermus
3 reactions and 6 genes.
The model file names no subsystems; reactions are grouped by the subsystem or pathway that their identifiers have in BiGG, VMH, KEGG or MetaCyc, so a group may be only a fragment of its pathway.

- L-selenocystathionine + H2O => seleno-L-homocysteine + pyruvate + ammonium in the cytosol. Selenocystathionine L-homocysteine-lyase (deaminating), encoded by BSI__Pflu_U_BE1__k141_172951_5.
- selenate + ATP + H+ => adenosine 5'-phosphoselenate + diphosphate in the cytosol. ATP:sulfate adenylyltransferase, encoded by BSI__Pflu_U_BE1__k141_172499_3.
- O-acetyl-L-serine + hydrogen selenide => L-selenocysteine + acetate + H+ in the cytosol. O3-Acetyl-L-serine acetate-lyase (adding hydrogen sulfide), encoded by (BSI__Pflu_U_BE1__k141_162910_2) or (BSI__Pflu_U_BE1__k141_136130_4) or (BSI__Pflu_U_BE1__k141_181766_4) or (BSI__Pflu_U_BE1__k141_164277_1).